One subsystem of GCA_002959915.1 (dienerlab/2026_strain_course), a genome-scale metabolic model of an organism or community that the file does not name: 4 reactions and 4 genes.

reaction | equation | compartment | EC | gene rule | PMID
N2-Acetyl-L-ornithine:2-oxoglutarate aminotransferase | 2-Oxoglutarate + N-Acetylornithine <-> L-Glutamate + 2-Acetamido-5-oxopentanoate | cytosol | 2.6.1.11 | PPDE01000010_1_15 | -
Acetyl-CoA:L-glutamate N-acetyltransferase | L-Glutamate + Acetyl-CoA -> H+ + CoA + N-Acetyl-L-glutamate | cytosol | 2.3.1.1 | PPDE01000003_1_127 | -
ATP:N-acetyl-L-glutamate 5-phosphotransferase | ATP + N-Acetyl-L-glutamate <-> ADP + n-acetylglutamyl-phosphate | cytosol | 2.7.2.8 | PPDE01000010_1_16 | -
N-acetyl-L-glutamate-5-semialdehyde:NADP+ 5-oxidoreductase (phosphrylating) | Phosphate + NADP + 2-Acetamido-5-oxopentanoate <-> H+ + NADPH + n-acetylglutamyl-phosphate | cytosol | 1.2.1.38 | PPDE01000010_1_17 | -

Genes: PPDE01000003_1_127, PPDE01000010_1_15, PPDE01000010_1_16, PPDE01000010_1_17

Subsystem: L-ornithine biosynthesis I